One subsystem of AGORA 1.03 Enterococcus gallinarum EG2, a genome-scale metabolic model of Enterococcus gallinarum EG2: 33 reactions and 53 genes.

1. 6-phospho-beta-glucosidase, EC 3.2.1.86
   H2O + Salicin 6-phosphate → 2-(Hydroxymethyl)phenol + D-Glucose 6-phosphate  (cytosol)
   Genes: g.2381.peg.1591 or g.2381.peg.2483 or g.2381.peg.1145 or g.2381.peg.2657 or g.2381.peg.2863 or g.2381.peg.1129 or g.2381.peg.647 or g.2381.peg.1170 or g.2381.peg.1833 or g.2381.peg.2651 or g.2381.peg.2792

2. alpha-D-Glucose 6-phosphate ketol-isomerase, EC 5.1.3.15, 5.3.1.9
   D-Glucose 6-phosphate ⇌ beta-D-glucose 6-phosphate  (cytosol)
   Genes: g.2381.peg.201

3. beta-D-Glucose 6-phosphate ketol-isomerase, EC 5.3.1.9
   beta-D-glucose 6-phosphate ⇌ D-Fructose 6-phosphate  (cytosol)
   Genes: g.2381.peg.201

4. Phosphofructokinase, EC 2.7.1.11
   ATP + D-Fructose 6-phosphate → ADP + D-Fructose 1,6-bisphosphate + H+  (cytosol)
   Genes: 565653.4.peg.1904

5. Fructose-Bisphosphate Aldolase, EC 4.1.2.13
   D-Fructose 1,6-bisphosphate ⇌ Dihydroxyacetone phosphate + Glyceraldehyde 3-phosphate  (cytosol)
   Genes: 565653.4.peg.1530 or 565653.4.peg.1938 or 565653.4.peg.375

6. Triose-Phosphate Isomerase, EC 5.3.1.1
   Dihydroxyacetone phosphate ⇌ Glyceraldehyde 3-phosphate  (cytosol)
   Genes: 565653.4.peg.1683 or 565653.4.peg.1939

7. Glyceraldehyde-3-Phosphate Dehydrogenase, EC 1.2.1.12, 1.2.1.59
   Glyceraldehyde 3-phosphate + NAD+ + phosphate ⇌ 3-Phospho-D-glyceroyl phosphate + H+ + NADH  (cytosol)
   Genes: 565653.4.peg.1681 or 565653.4.peg.228

8. Diphosphoglyceromutase, EC 5.4.2.4
   3-Phospho-D-glyceroyl phosphate ⇌ 2,3-bisphosphonato-D-glycerate(5-) + H+  (cytosol)
   Genes: g.2381.peg.1228

9. Phosphoglycerate Kinase, EC 2.7.2.3
   3-Phospho-D-glycerate + ATP ⇌ 3-Phospho-D-glyceroyl phosphate + ADP  (cytosol)
   Genes: 565653.4.peg.1682

10. Fructose-Bisphosphatase, EC 3.1.3.11
   D-Fructose 1,6-bisphosphate + H2O → D-Fructose 6-phosphate + phosphate  (cytosol)
   Genes: 565653.4.peg.2698

11. Glucose-6-Phosphate Isomerase, EC 5.3.1.9
   D-Glucose 6-phosphate ⇌ D-Fructose 6-phosphate  (cytosol)
   Genes: 565653.4.peg.1890

12. phosphoglucomutase
   beta D-Glucose 1-phosphate ⇌ beta-D-glucose 6-phosphate  (cytosol)
   Genes: ((g.2381.peg.1068)) or ((g.2381.peg.1068))

13. Phosphoglucomutase, EC 5.4.2.2, 5.4.2.5, 5.4.2.8
   D-Glucose 1-phosphate ⇌ D-Glucose 6-phosphate  (cytosol)
   Genes: ((g.2381.peg.2611 or g.2381.peg.2568)) or ((g.2381.peg.1068))

14. Salicin 6 phosphate glucohydrolase
   H2O + Salicin 6-phosphate → 2-(Hydroxymethyl)phenol + beta-D-glucose 6-phosphate  (cytosol)
   Genes: ((g.2381.peg.2863 or g.2381.peg.1591 or g.2381.peg.2483 or g.2381.peg.2657 or g.2381.peg.1145 or g.2381.peg.1170 or g.2381.peg.1833 or g.2381.peg.2651 or g.2381.peg.2792 or g.2381.peg.1129 or g.2381.peg.647)) or ((g.2381.peg.1591 or g.2381.peg.2483 or g.2381.peg.1145 or g.2381.peg.2657 or g.2381.peg.2863 or g.2381.peg.1129 or g.2381.peg.647 or g.2381.peg.1170 or g.2381.peg.1833 or g.2381.peg.2651 or g.2381.peg.2792))

15. Arbutin 6-phosphate glucohydrolase, EC 3.2.1.86
   Arbutin 6-phosphate + H2O → D-Glucose 6-phosphate + Hydroquinone  (cytosol)
   Genes: g.2381.peg.1129 or g.2381.peg.647 or g.2381.peg.2651 or g.2381.peg.1170 or g.2381.peg.1833 or g.2381.peg.2792 or g.2381.peg.1591 or g.2381.peg.2483 or g.2381.peg.1145 or g.2381.peg.2657 or g.2381.peg.2863

16. Arbutin 6-phosphate glucohydrolase
   Arbutin 6-phosphate + H2O → beta-D-glucose 6-phosphate + Hydroquinone  (cytosol)
   Genes: ((g.2381.peg.1591 or g.2381.peg.2483 or g.2381.peg.1145 or g.2381.peg.2657 or g.2381.peg.2863 or g.2381.peg.1129 or g.2381.peg.647 or g.2381.peg.2651 or g.2381.peg.1170 or g.2381.peg.1833 or g.2381.peg.2792)) or ((g.2381.peg.1129 or g.2381.peg.647 or g.2381.peg.1833 or g.2381.peg.1170 or g.2381.peg.2651 or g.2381.peg.2792 or g.2381.peg.1591 or g.2381.peg.2483 or g.2381.peg.1145 or g.2381.peg.2657 or g.2381.peg.2863))

17. alcohol dehydrogenase (ethanol), EC 1.1.1.1, 1.1.1.71
   ethanol + NAD+ ⇌ acetaldehyde + H+ + NADH  (cytosol)
   Genes: ((g.2381.peg.1511 or g.2381.peg.527)) or ((g.2381.peg.1511 or g.2381.peg.527))

18. 6-phospho-beta-glucosidase
   6-Phospho-beta-D-glucosyl-(1,4)-D-glucose + H2O → D-Glucose 6-phosphate + D-glucose  (cytosol)
   Genes: ((g.2381.peg.2483 or g.2381.peg.1591 or g.2381.peg.1145 or g.2381.peg.2657 or g.2381.peg.2863 or g.2381.peg.647 or g.2381.peg.1129 or g.2381.peg.1833 or g.2381.peg.1170 or g.2381.peg.2651 or g.2381.peg.2792)) or ((g.2381.peg.2863 or g.2381.peg.1591 or g.2381.peg.2483 or g.2381.peg.1145 or g.2381.peg.2657 or g.2381.peg.1833 or g.2381.peg.1170 or g.2381.peg.2651 or g.2381.peg.2792 or g.2381.peg.1129 or g.2381.peg.647))

19. aldose 1-epimerase (glucose), reversible
   beta D-glucose ⇌ D-glucose  (cytosol)
   Genes: g.2381.peg.347

20. Hexokinase (D-Glucose:ATP), EC 2.7.1.1, 2.7.1.2
   ATP + D-glucose → ADP + D-Glucose 6-phosphate + H+  (cytosol)
   Genes: 565653.4.peg.1107

21. Enolase, EC 4.2.1.11
   D-Glycerate 2-phosphate ⇌ H2O + Phosphoenolpyruvate  (cytosol)
   Genes: 565653.4.peg.1684

22. Pyruvate Kinase, EC 2.7.1.40
   ADP + H+ + Phosphoenolpyruvate → ATP + pyruvate  (cytosol)
   Genes: g.2381.peg.1554

23. L-Lactate Dehydrogenase, EC 1.1.1.27
   (S)-lactate + NAD+ ⇌ H+ + NADH + pyruvate  (cytosol)
   Genes: ((g.2381.peg.1631 or g.2381.peg.1024 or g.2381.peg.2215)) or ((g.2381.peg.1024 or g.2381.peg.2215 or g.2381.peg.1631))

24. pyruvate dehydrogenase (lipoamide), EC 1.2.4.1
   H+ + lipoamide + pyruvate → S-Acetyldihydrolipoamide + CO2  (cytosol)

25. pyruvate dehydrogenase (dihydrolipoamide) reversible, EC 2.3.1.12, 2.3.1.168
   S-Acetyldihydrolipoamide + CoA ⇌ Acetyl-CoA + dihydrolipoamide  (cytosol)
   Genes: g.2381.peg.932

26. pyruvate dehydrogenase (dihydrolipoamide dehydrogenase)
   dihydrolipoamide + NAD+ → H+ + lipoamide + NADH  (cytosol)
   Genes: g.2381.peg.770

27. Pyruvate,phosphate dikinase., EC 2.7.9.1
   ATP + phosphate + pyruvate → AMP + H+ + Phosphoenolpyruvate + Diphosphate  (cytosol)
   Genes: g.2381.peg.1207

28. fructose-1-phosphate kinase, EC 2.7.1.56
   ATP + D-Fructose 1-phosphate → ADP + D-Fructose 1,6-bisphosphate + H+  (cytosol)
   Genes: 565653.4.peg.57 or 565653.4.peg.605

29. glucose-1-phosphate adenylyltransferase, EC 2.7.7.27
   ATP + D-Glucose 1-phosphate + H+ → ADP alpha-D-glucoside(2-) + Diphosphate  (cytosol)
   Genes: (g.2381.peg.825) and (g.2381.peg.867)

30. ATPD-glucose 6-phosphotransferase
   ATP + beta D-glucose → ADP + beta-D-glucose 6-phosphate + H+  (cytosol)
   Genes: g.2381.peg.260

31. Phosphoenolpyruvate Carboxykinase (GTP)
   GTP + Oxaloacetate → CO2 + GDP + Phosphoenolpyruvate  (cytosol)
   Genes: g.2381.peg.901

32. Phosphofructokinase, EC 2.7.1.11, 2.7.1.144, 2.7.1.56
   ATP + D-Tagatose 6-phosphate → ADP + H+ + D-Tagatose 1,6-biphosphate  (cytosol)
   Genes: ((g.2381.peg.2386 or g.2381.peg.2647) and (g.2381.peg.2647 or g.2381.peg.2386)) or ((g.2381.peg.1483)) or ((g.2381.peg.1666 or g.2381.peg.2377)) or ((g.2381.peg.207))

33. Phosphoglycerate Mutase, EC 5.4.2.1, 5.4.2.11, 5.4.2.12
   D-Glycerate 2-phosphate ⇌ 3-Phospho-D-glycerate  (cytosol)
   Genes: 565653.4.peg.1446 or 565653.4.peg.1973

Genes: g.2381.peg.1591, g.2381.peg.2483, g.2381.peg.1145, g.2381.peg.2657, g.2381.peg.2863, g.2381.peg.1129, g.2381.peg.647, g.2381.peg.1170, g.2381.peg.1833, g.2381.peg.2651, g.2381.peg.2792, g.2381.peg.1511, g.2381.peg.527, g.2381.peg.1228, 565653.4.peg.1684, 565653.4.peg.1530, 565653.4.peg.1938, 565653.4.peg.375, 565653.4.peg.2698, 565653.4.peg.57, 565653.4.peg.605, g.2381.peg.201, g.2381.peg.347, 565653.4.peg.1681, 565653.4.peg.228, g.2381.peg.825, g.2381.peg.867, 565653.4.peg.1107, g.2381.peg.260, g.2381.peg.1631, g.2381.peg.1024, g.2381.peg.2215, g.2381.peg.932, g.2381.peg.770, g.2381.peg.901, 565653.4.peg.1904, g.2381.peg.2386, g.2381.peg.2647, g.2381.peg.1483, g.2381.peg.1666, g.2381.peg.2377, g.2381.peg.207, 565653.4.peg.1890, 565653.4.peg.1682, 565653.4.peg.1446, 565653.4.peg.1973, g.2381.peg.2611, g.2381.peg.2568, g.2381.peg.1068, g.2381.peg.1207, g.2381.peg.1554, 565653.4.peg.1683, 565653.4.peg.1939

Subsystem: Glycolysis/gluconeogenesis